Lysine metabolism in Escherichia coli O55 H7 str USDA 5905
Subsystem of AGORA2 Escherichia coli O55 H7 str USDA 5905, a genome-scale metabolic model of Escherichia coli O55 H7 str USDA 5905, version 2.01. It holds 15 reactions and 11 genes.

1. 4-hydroxy-tetrahydrodipicolinate synthase (4HTHDS)
   L-Aspartate 4-semialdehyde + Pyruvate ⇌ 4-hydroxy-tetrahydrodipicolinate + H2O + H+  (cytosol)
   Genes: 926030.3.774.peg

2. 4-hydroxy-tetrahydrodipicolinate reductase (4HTHDR)
   4-hydroxy-tetrahydrodipicolinate + H+ + NADH ⇌ H2O + NAD+ + 2,3,4,5-Tetrahydrodipicolinate  (cytosol)
   Genes: 926030.3.28.peg

3. tetrahydrodipicolinate succinylase (THDPS), EC 2.3.1.117
   H2O + Succinyl-CoA + 2,3,4,5-Tetrahydrodipicolinate → CoA + N-Succinyl-2-L-amino-6-oxoheptanedioate  (cytosol)
   Genes: 926030.3.166.peg
   MetaNetX MNXR5036

4. succinyldiaminopimelate transaminase (SDPTA), EC 2.6.1.17
   2-Oxoglutarate + N-Succinyl-LL-2,6-diaminoheptanedioate ⇌ L-glutamate + N-Succinyl-2-L-amino-6-oxoheptanedioate  (cytosol)
   Genes: 926030.3.1937_8.peg
   MetaNetX MNXR32377

5. 5-aminopentanoate:2-oxoglutarate aminotransferase (APTNAT), EC 2.6.1.48
   5-Aminopentanoate + 2-Oxoglutarate ⇌ L-glutamate + 5-Oxopentanoate  (cytosol)
   MetaNetX MNXR30727

6. glutarate-semialdehyde:NAD+ oxidoreductase (OXPTNDH), EC 1.2.1.20
   H2O + NAD+ + 5-Oxopentanoate ⇌ Glutarate + 2 H+ + NADH  (cytosol)
   MetaNetX MNXR4009

7. glutaryl-CoA synthetase (GLCOAS), EC 6.2.1.6
   ATP + CoA + Glutarate → ADP + glutaryl-CoA(5-) + phosphate  (cytosol)

8. N-acetyl-L,L-diaminopimelate deacetylase (DAPDA), EC 3.5.1.47
   H2O + N6-Acetyl-LL-2,6-diaminoheptanedioate ⇌ LL-2,6-Diaminoheptanedioate + Acetate  (cytosol)
   Genes: 926030.3.2599_17.peg
   MetaNetX MNXR6536

9. diaminopimelate epimerase (DAPE), EC 5.1.1.7
   LL-2,6-Diaminoheptanedioate ⇌ meso-2,6-Diaminoheptanedioate  (cytosol)
   Genes: L241_RS13065
   MetaNetX MNXR1432

10. diaminopimelate decarboxylase (DAPDC), EC 4.1.1.20
   meso-2,6-Diaminoheptanedioate + H+ → CO2 + L-lysine  (cytosol)
   Genes: 926030.3.459_21.peg
   MetaNetX MNXR1430

11. Lysine 2,3-aminomutase (EC 5.4.3.2) (LYSAM)
   L-lysine ⇌ (3S)-3,6-Diaminohexanoate  (cytosol)
   Genes: L241_RS02045
   MetaNetX MNXR3345

12. lysine decarboxylase (LYSDC), EC 4.1.1.18
   H+ + L-lysine → 1,5-Diaminopentane + CO2  (cytosol)
   Genes: L241_RS02130 or L241_RS16540
   MetaNetX MNXR3346

13. Cadaverine aminotranferase (DAPAT)
   1,5-Diaminopentane + 2-Oxoglutarate → L-glutamate + H2O + H+ + Piperideine  (cytosol)

14. Piperideine dehydrogenase (PPRDNDH), EC 1.5.1
   2 H2O + NAD+ + Piperideine → 5-Aminopentanoate + H+ + NADH  (cytosol)

15. succinyl-diaminopimelate desuccinylase (SDPDS), EC 3.5.1.18
   H2O + N-Succinyl-LL-2,6-diaminoheptanedioate → LL-2,6-Diaminoheptanedioate + Succinate  (cytosol)
   Genes: 926030.3.767.peg
   MetaNetX MNXR4792

Genes: 926030.3.28.peg, 926030.3.774.peg, 926030.3.2599_17.peg, 926030.3.459_21.peg, L241_RS13065, L241_RS02045, L241_RS02130, L241_RS16540, 926030.3.767.peg, 926030.3.1937_8.peg, 926030.3.166.peg